One subsystem of KBase model GCF_000143845.1, a genome-scale metabolic model of Olsenella uli DSM 7084: 10 reactions and 9 genes.
The model file names no subsystems; reactions are grouped by the subsystem or pathway that their identifiers have in BiGG, VMH, KEGG or MetaCyc, so a group may be only a fragment of its pathway.

reaction | equation | compartment | EC | gene rule | PMID
5-Amino-2-oxopentanoate:2-oxoglutarate aminotransferase | 2-Oxoglutarate + L-histidinol-phosphate <=> L-Glutamate + imidazole acetol-phosphate | cytosol | 2.6.1.9 | hisC [OLSU_RS06510] | -
1-(5-phospho-D-ribosyl)-ATP:diphosphate phospho-alpha-D-ribosyl-transferase | ATP + PRPP => PPi + H+ + Phosphoribosyl-ATP | cytosol | 2.4.2.17 | hisG [OLSU_RS06520] | -
Phosphoribosyl-ATP pyrophosphohydrolase | H2O + Phosphoribosyl-ATP => PPi + 2 H+ + Phosphoribosyl-AMP | cytosol | 3.6.1.31 | hisI [OLSU_RS06475] | -
1-(5-phospho-D-ribosyl)-AMP 1,6-hydrolase | H2O + Phosphoribosyl-AMP <=> phosphoribosylformiminoaicar-phosphate | cytosol | 3.5.4.19 | hisI [OLSU_RS06475] | -
N-(5'-Phospho-D-ribosylformimino)-5-amino-1- (5''-phospho-D-ribosyl)-4-imidazolecarboxamide ketol-isomerase | H+ + phosphoribosylformiminoaicar-phosphate <=> phosphoribulosylformimino-AICAR-phosphate | cytosol | 5.3.1.16 | OLSU_RS06495 | -
Imidazole-glycerol-3-phosphate synthase | L-Glutamine + phosphoribulosylformimino-AICAR-phosphate => L-Glutamate + 2 H+ + D-erythro-imidazol-glycerol-phosphate + AICAR | cytosol | 2.4.2.-, 4.1.3.-, 4.3.2.10 | hisF [OLSU_RS06490] and hisH [OLSU_RS06500] | -
D-erythro-1-(Imidazol-4-yl)glycerol 3-phosphate hydro-lyase | D-erythro-imidazol-glycerol-phosphate => H2O + imidazole acetol-phosphate | cytosol | 4.2.1.19 | hisB [OLSU_RS06505] | -
L-Histidinol-phosphate phosphohydrolase | H2O + L-histidinol-phosphate => Phosphate + L-Histidinol | cytosol | 3.1.3.15 | OLSU_RS06965 | -
L-Histidinol:NAD+ oxidoreductase | NAD + L-Histidinol <=> NADH + H+ + L-Histidinal | cytosol | 1.1.1.23 | hisD [OLSU_RS06515] | -
L-Histidinal:NAD+ oxidoreductase | H2O + NAD + L-Histidinal => NADH + 2 H+ + L-Histidine | cytosol | 1.1.1.23 | hisD [OLSU_RS06515] | -

Genes: hisC, hisG, OLSU_RS06965, hisD, hisI, OLSU_RS06495, hisF, hisH, hisB

Subsystem: Histidine metabolism